One subsystem of EMBL GEMs Acidipropionibacterium acidipropionici CGMCC 1 2230, a genome-scale metabolic model of Acidipropionibacterium acidipropionici CGMCC 1 2230: 6 reactions and 3 genes.
The model file names no subsystems; reactions are grouped by the subsystem or pathway that their identifiers have in BiGG, VMH, KEGG or MetaCyc, so a group may be only a fragment of its pathway.

reaction | equation | compartment | EC | gene rule | PMID
Mevalonate kinase  atp | ATP + R Mevalonate → ADP + H+ + R 5 Phosphomevalonate | cytosol | 2.7.1.36 | mvk | -
Phosphomevalonate kinase | ATP + R 5 Phosphomevalonate → ADP + R 5 Diphosphomevalonate | cytosol | 2.7.4.2 | ASQ49_RS08695 | -
Diphosphomevalonate decarboxylase | ATP + R 5 Diphosphomevalonate → ADP + CO2 + Isopentenyl diphosphate + Phosphate | cytosol | 4.1.1.33 | mvaD | -
Mevalonate kinase  ctp | CTP + R Mevalonate → CDP + H+ + R 5 Phosphomevalonate | cytosol | 2.7.1.36 | mvk | -
Mevalonate kinase  gtp | GTP + R Mevalonate → GDP + H+ + R 5 Phosphomevalonate | cytosol | 2.7.1.36 | mvk | -
Mevalonate kinase  utp | UTP + R Mevalonate → H+ + UDP + R 5 Phosphomevalonate | cytosol | 2.7.1.36 | mvk | -

Subsystem: Sterol Biosynthesis